Thiamine metabolism in an organism or community that the file does not name
Subsystem of L_rhamnosus_GG (RLChang-Lab/iGR413-LGG), a genome-scale metabolic model of an organism or community that the file does not name. It holds 9 reactions and 8 genes.

1. Thiamine-phosphate diphosphorylase, EC 2.5.1.3
   H+ + 2-Methyl-4-amino-5-hydroxymethylpyrimidine diphosphate + 4-Methyl-5-(2-phosphoethyl)-thiazole ⇌ Diphosphate + Thiamin monophosphate  (cytoplasm)
   Genes: LGG_00369 or LGG_00370

2. Thiamin monophosphate + H2O => Thiamine + Orthophosphate, EC 3.1.3.100, 3.1.3.1, 3.1.3.2
   H2O + Thiamin monophosphate → Thiamin + Phosphate  (cytoplasm)
   Genes: LGG_02636

3. Thiamine diphosphokinase, EC 2.7.6.2
   Thiamin + ATP → AMP + Thiamine diphosphate + H+  (cytoplasm)
   Genes: LGG_01664

4. Thiamin diphosphate + ADP <=> Thiamin triphosphate + AMP, EC 2.7.4.3
   Thiamine diphosphate + ADP ⇌ Thiamin triphosphate + AMP  (cytoplasm)
   Genes: LGG_02466

5. Thiamine + H2O => 4-Amino-5-hydroxymethyl-2-methylpyrimidine + 5-(2-Hydroxyethyl)-4-methylthiazole + H+, EC 3.5.99.2
   Thiamin + H2O ⇌ 4-Amino-5-hydroxymethyl-2-methylpyrimidine + 4-Methyl-5-(2-hydroxyethyl)-thiazole + H+  (cytoplasm)
   Genes: LGG_00366

6. Hydroxymethylpyrimidine kinase (ATP), EC 2.7.1.49
   4-Amino-5-hydroxymethyl-2-methylpyrimidine + ATP → 4-Amino-2-methyl-5-phosphomethylpyrimidine + H+ + ADP  (cytoplasm)
   Genes: LGG_00370 or LGG_00681

7. Phosphomethylpyrimidine kinase, EC 2.7.4.7
   4-Amino-2-methyl-5-phosphomethylpyrimidine + ATP → 2-Methyl-4-amino-5-hydroxymethylpyrimidine diphosphate + ADP  (cytoplasm)
   Genes: LGG_00681 or LGG_00370

8. 4-Amino-5-hydroxymethyl-2-methylpyrimidine diphosphate + 2-(2-Carboxy-4-methylthiazol-5-yl)ethyl phosphate <=> Thiamin monophosphate + Diphosphate + CO2, EC 2.5.1.3
   2-(2-Carboxy-4-methylthiazol-5-yl)ethyl phosphate + 2-Methyl-4-amino-5-hydroxymethylpyrimidine diphosphate ⇌ CO2 + Diphosphate + Thiamin monophosphate + H+  (cytoplasm)
   Genes: LGG_00369

9. Hydroxyethylthiazole kinase, EC 2.7.1.50
   4-Methyl-5-(2-hydroxyethyl)-thiazole + ATP → H+ + 4-Methyl-5-(2-phosphoethyl)-thiazole + ADP  (cytoplasm)
   Genes: LGG_00368

Genes: LGG_00369, LGG_00370, LGG_02636, LGG_00681, LGG_02466, LGG_00368, LGG_01664, LGG_00366